Other types of O-glycan biosynthesis - Mycobacteroides abscessus subsp. massiliense GO 06
KEGG pathway mmv00514
Organism: Mycobacteroides abscessus subsp. massiliense GO 06 (Prokaryotes > Bacteria > Actinomycetota > Mycobacteroides)
Derived from the reference map by orthology, which does not show that the pathway is active here.
Class: Metabolism > Glycan biosynthesis and metabolism

Reactions:
Dolichyl phosphate D-mannose + [Protein]-L-serine <=> Dolichyl phosphate + G13027 (R07620, EC 2.4.1.109). Catalysed by dolichyl-phosphate-mannose-protein mannosyltransferase: MYCMA_0590.
